KB18 (AGStecher/OMM12-Resource): 4-hydroxyacetophenone degradation
Organism: Acutalibacter muris
4 reactions and 1 gene.

reaction | equation | compartment | EC | gene rule | PMID
4-Hydroxymuconic-semialdehyde:NAD+ oxidoreductase | H2O + NAD + 4-Hydroxymuconic semialdehyde → 2 H+ + NADH + Maleylacetate | cytosol | 1.2.1.61 | QQR29903_1 | -
3-oxoadipate:NAD+ oxidoreductase | H+ + NADH + Maleylacetate → NAD + 3-Oxoadipate | cytosol | 1.3.1.32 | QQR29903_1 | -
3-oxoadipate:NADP+ oxidoreductase | H+ + NADPH + Maleylacetate → NADP + 3-Oxoadipate | cytosol | 1.3.1.32 | QQR29903_1 | -
maleylacetate reductase | H+ + NADH + 5-Methylmaleylacetate → NAD + 2-Methyl-3-oxoadipate | cytosol | 1.3.1.32 | QQR29903_1 | -